Organism: Rattus norvegicus
Category: Metabolite Pathway / Metabolic

Description:
A triglyceride (TG, triacylglycerol, TAG, or triacylglyceride) is an ester derived from glycerol and three fatty acids. Triglycerides are the main constituents of body fat in humans and other animals, as well as vegetable fat. They are also present in the blood to enable the bidirectional transference of adipose fat and blood glucose from the liver, and are a major component of human skin oils (Wikipedia). De novo biosynthesis of triglycerides is also known as the phosphatidic acid pathway, and it is mainly associated with the liver and adipose tissue. All membrane-localized enzymes are coloured dark green in the image. First, dihydroxyacetone phosphate (or glycerone phosphate) from glycolysis is used by the cytosolic enzyme glycerol-3-phosphate dehydrogenase [NAD(+)] to synthesize sn-glycerol 3-phosphate. Second, the mitochondrial outer membrane enzyme glycerol-3-phosphate acyltransferase esterifies an acyl-group to the sn-1 position of sn-glycerol 3-phosphate to form 1-acyl-sn-glycerol 3-phosphate (lysophosphatidic acid or LPA). The next three steps are localized to the endoplasmic reticulum membrane. The enzyme 1-acyl-sn-glycerol-3-phosphate acyltransferase converts LPA into phosphatidic acid (1,2-diacyl-sn-glycerol 3-phosphate) by esterifying an acyl-group to the sn-2 position of the glycerol backbone. Next, magnesium-dependent phosphatidate phosphatase catalyzes the conversion of phosphatidic acid into diacylglycerol. Last, the enzyme diacylglycerol O-acyltransferase synthesizes triacylglycerol from diacylglycerol and a fatty acyl-CoA.

Reactions and transport:
1. NADH + Dihydroxyacetone phosphate + Hydrogen Ion => NAD + Glycerol 3-phosphate; catalysed by Glycerol-3-phosphate dehydrogenase [NAD(+)], cytoplasmic (Gpd1l)
2. Palmityl-CoA + Glycerol 3-phosphate => Coenzyme A + LPA(16:0/0:0); catalysed by Glycerol-3-phosphate acyltransferase 2, mitochondrial (Gpat2)
3. Transport: LPA(16:0/0:0) [Mitochondrial Outer Membrane] => LPA(16:0/0:0) [Endoplasmic Reticulum Membrane]
4. LPA(16:0/0:0) + Eicosadienoyl-CoA => Coenzyme A + PA(16:0/20:2(11Z,14Z)); catalysed by 1-acylglycerol-3-phosphate O-acyltransferase 1
5. Water + PA(16:0/20:2(11Z,14Z)) => DG(16:0/20:2(11Z,14Z)/0:0) + Phosphate; catalysed by Lipin 2
6. Osbondoyl-CoA + DG(16:0/20:2(11Z,14Z)/0:0) => Coenzyme A + TG(16:0/20:2(11Z,14Z)/22:5(4Z,7Z,10Z,13Z,16Z)); catalysed by Diacylglycerol O-acyltransferase (Dgat1)

Linked pathways:
Glycolysis via Dihydroxyacetone phosphate

Proteins:
Glycerol-3-phosphate dehydrogenase [NAD(+)] (Gpd1l, D3ZAP9); Glycerol-3-phosphate acyltransferase 2, mitochondrial (Gpat2, D3ZI76); 1-acylglycerol-3-phosphate O-acyltransferase 1; Lipin 2; Diacylglycerol O-acyltransferase 1 (Dgat1, Q9ERM3)

Metabolites:
Coenzyme A; DG(16:0/20:2(11Z,14Z)/0:0); Dihydroxyacetone phosphate; Eicosadienoyl-CoA; Glycerol 3-phosphate; Hydrogen Ion; LPA(16:0/0:0); NAD; NADH; Osbondoyl-CoA; PA(16:0/20:2(11Z,14Z)); Palmityl-CoA; Phosphate; TG(16:0/20:2(11Z,14Z)/22:5(4Z,7Z,10Z,13Z,16Z)); Water

References:
PMID 15057822, PMID 22673903

Pathway: De Novo Triacylglycerol Biosynthesis TG(16:0/20:2(11Z,14Z)/22:5(4Z,7Z,10Z,13Z,16Z)) (SMP0089375, PW090395)